Organism: Rattus norvegicus
Category: Metabolic

Summary
A triglyceride (TG, triacylglycerol, TAG, or triacylglyceride) is an ester derived from glycerol and three fatty acids. Triglycerides are the main constituents of body fat in humans and other animals, as well as vegetable fat. They are also present in the blood to enable the bidirectional transference of adipose fat and blood glucose from the liver, and are a major component of human skin oils (Wikipedia). De novo biosynthesis of triglycerides is also known as the phosphatidic acid pathway, and it is mainly associated with the liver and adipose tissue. All membrane-localized enzymes are coloured dark green in the image. First, dihydroxyacetone phosphate (or glycerone phosphate) from glycolysis is used by the cytosolic enzyme glycerol-3-phosphate dehydrogenase [NAD(+)] to synthesize sn-glycerol 3-phosphate. Second, the mitochondrial outer membrane enzyme glycerol-3-phosphate acyltransferase esterifies an acyl-group to the sn-1 position of sn-glycerol 3-phosphate to form 1-acyl-sn-glycerol 3-phosphate (lysophosphatidic acid or LPA). The next three steps are localized to the endoplasmic reticulum membrane. The enzyme 1-acyl-sn-glycerol-3-phosphate acyltransferase converts LPA into phosphatidic acid (1,2-diacyl-sn-glycerol 3-phosphate) by esterifying an acyl-group to the sn-2 position of the glycerol backbone. Next, magnesium-dependent phosphatidate phosphatase catalyzes the conversion of phosphatidic acid into diacylglycerol. Last, the enzyme diacylglycerol O-acyltransferase synthesizes triacylglycerol from diacylglycerol and a fatty acyl-CoA.

Reactions
1. NADH + Dihydroxyacetone phosphate + Hydrogen Ion => NAD + Glycerol 3-phosphate; catalysed by Glycerol-3-phosphate dehydrogenase [NAD(+)], cytoplasmic (Gpd1l)
2. Nonadecanoyl-CoA + Glycerol 3-phosphate => Coenzyme A + LPA(19:0/0:0); catalysed by Glycerol-3-phosphate acyltransferase 2, mitochondrial (Gpat2)
3. Transport: LPA(19:0/0:0) [Mitochondrial Outer Membrane] => LPA(19:0/0:0) [Endoplasmic Reticulum Membrane]
4. Isotetracosanoyl-CoA + LPA(19:0/0:0) => Coenzyme A + PA(19:0/i-24:0); catalysed by 1-acylglycerol-3-phosphate O-acyltransferase 1
5. Water + PA(19:0/i-24:0) => DG(19:0/i-24:0/0:0) + Phosphate; catalysed by Lipin 2
6. DG(19:0/i-24:0/0:0) + Isododecanoyl-CoA => Coenzyme A + TG(19:0/i-24:0/i-12:0); catalysed by Diacylglycerol O-acyltransferase (Dgat1)

Linked pathways
Glycolysis via Dihydroxyacetone phosphate

Proteins
Glycerol-3-phosphate dehydrogenase [NAD(+)] (Gpd1l, D3ZAP9); Glycerol-3-phosphate acyltransferase 2, mitochondrial (Gpat2, D3ZI76); 1-acylglycerol-3-phosphate O-acyltransferase 1; Lipin 2; Diacylglycerol O-acyltransferase 1 (Dgat1, Q9ERM3)

Metabolites
Coenzyme A; DG(19:0/i-24:0/0:0); Dihydroxyacetone phosphate; Glycerol 3-phosphate; Hydrogen Ion; Isododecanoyl-CoA; Isotetracosanoyl-CoA; LPA(19:0/0:0); NAD; NADH; Nonadecanoyl-CoA; PA(19:0/i-24:0); Phosphate; TG(19:0/i-24:0/i-12:0); Water

Pathway: De Novo Triacylglycerol Biosynthesis TG(19:0/i-24:0/i-12:0) (SMP0105371, PW106412)